Gut microbiome atlas model msp_0198: Pyrimidine metabolism
Organism: Coprobacter secundus == Gabonia massiliensis (metagenomic species pangenome msp_0198)
53 reactions.
The model file names no subsystems; reactions are grouped by the subsystem or pathway that their identifiers have in BiGG, VMH, KEGG or MetaCyc, so a group may be only a fragment of its pathway.

- H2O + UDP-glucose -> Glucose-1-phosphate + UMP in the cytosol. UDPglucose pyrophosphohydrolase (EC 3.6.1.8, 3.6.1.9, 3.6.1.45), no gene assigned.
- ATP + UMP <-> ADP + UDP in the cytosol. ATP:nucleoside-phosphate phosphotransferase (EC 2.7.4.4, 2.7.4.14, 2.7.4.22, 2.7.4.-), no gene assigned.
- H2O + UMP -> Phosphate + H+ + Uridine in the cytosol. Uridine 5'-monophosphate phosphohydrolase (EC 3.1.3.5, 3.1.3.5), no gene assigned.
- ATP + Uridine -> ADP + UMP in the cytosol. ATP:uridine 5'-phosphotransferase (EC 2.7.1.48), no gene assigned.
- H+ + Orotidylic acid <-> CO2 + UMP in the cytosol. Orotidine-5'-phosphate carboxy-lyase (EC 4.1.1.23), no gene assigned.
- UTP + Uridine -> UDP + UMP in the cytosol. UTP:uridine 5'-phosphotransferase (EC 2.7.1.48), no gene assigned.
- GTP + Uridine -> GDP + UMP in the cytosol. GTP:uridine 5'-phosphotransferase (EC 2.7.1.48), no gene assigned.
- ITP + Uridine -> IDP + UMP in the cytosol. ITP:uridine 5'-phosphotransferase (EC 2.7.1.48), no gene assigned.
- Phosphate + H+ + Uridine <-> Uracil + Ribose 1-phosphate in the cytosol. Uridine:orthophosphate ribosyltransferase (EC 2.4.2.2, 2.4.2.3), no gene assigned.
- Uracil + PRPP -> PPi + UMP in the cytosol. UMP:pyrophosphate phosphoribosyltransferase (EC 2.4.2.9), no gene assigned.
- Phosphate + H+ + Deoxyuridine <-> Uracil + deoxyribose-1-phosphate in the cytosol. deoxyuridine:orthophosphate 2-deoxy-D-ribosyltransferase (EC 2.4.2.1, 2.4.2.4, 2.4.2.23, 2.4.2.2), no gene assigned.
- Phosphate + H+ + Thymidine <-> Thymine + deoxyribose-1-phosphate in the cytosol. Thymidine:orthophosphate deoxyribosyltransferase (EC 2.4.2.4), no gene assigned.
- Phosphate + H+ + Cytidine <-> Cytosine + Ribose 1-phosphate in the cytosol. Cytidine:orthophosphate alpha-D-ribosyltransferase (EC 2.4.2.2), no gene assigned.
- H2O + CMP <-> ribose-5-phosphate + Cytosine in the cytosol. Cytidine-5'-monophosphate phosphoribo(deoxyribo)hydrolase (EC 3.2.2.10), no gene assigned.
- dGTP + Uridine -> UMP + dGDP in the cytosol. dGTP:uridine 5'-phosphotransferase (EC 2.7.1.48), no gene assigned.
- Uridine + dUTP -> UMP + dUDP in the cytosol. dUTP:uridine 5'-phosphotransferase (EC 2.7.1.48), no gene assigned.
- ATP + dUMP <-> ADP + dUDP in the cytosol. ATP:dTMP phosphotransferase (EC 2.7.4.4, 2.7.4.9), no gene assigned.
- H2O + CMP -> Phosphate + H+ + Cytidine in the cytosol. Cytidine-5'-monophosphate phosphohydrolase (EC 3.1.3.5, 3.1.3.5), no gene assigned.
- ATP + Cytidine -> ADP + CMP in the cytosol. ATP:cytidine 5'-phosphotransferase (EC 2.7.1.48), no gene assigned.
- UTP + Cytidine -> UDP + CMP in the cytosol. UTP:cytidine 5'-phosphotransferase (EC 2.7.1.48), no gene assigned.
- GTP + Cytidine -> GDP + CMP in the cytosol. GTP:cytidine 5'-phosphotransferase (EC 2.7.1.48), no gene assigned.
- ITP + Cytidine -> CMP + IDP in the cytosol. ITP:cytidine 5'-phosphotransferase (EC 2.7.1.48), no gene assigned.
- H2O + H+ + Cytidine -> NH3 + Uridine in the cytosol. Cytidine aminohydrolase (EC 3.5.4.5), no gene assigned.
- dGTP + Cytidine -> CMP + dGDP in the cytosol. dGTP:cytidine 5'-phosphotransferase (EC 2.7.1.48), no gene assigned.
- dUTP + Cytidine -> CMP + dUDP in the cytosol. dUTP:cytidine 5'-phosphotransferase (EC 2.7.1.48), no gene assigned.
- ATP + CMP <-> ADP + CDP in the cytosol. ATP:CMP phosphotransferase (EC 2.7.4.14), no gene assigned.
- ATP + NH3 + UTP <-> ADP + Phosphate + CTP + 2 H+ in the cytosol. UTP:ammonia ligase(ADP-forming) (EC 6.3.4.2), no gene assigned.
- H2O + CTP -> PPi + CMP in the cytosol. CTP pyrophosphohydrolase (EC 3.6.1.8), no gene assigned.
- H2O + ATP + L-Glutamine + UTP -> ADP + Phosphate + L-Glutamate + CTP + 2 H+ in the cytosol. UTP:ammonia ligase(ADP-forming) (EC 6.3.4.2), no gene assigned.
- H2O + 2 ATP + L-Glutamine + H2CO3 -> 2 ADP + Phosphate + L-Glutamate + H+ + Carbamoylphosphate in the cytosol. Carbon-dioxide:L-glutamine amido-ligase (ADP-forming, (EC 6.3.5.5), no gene assigned.
- L-Aspartate + Carbamoylphosphate -> Phosphate + 2 H+ + N-Carbamoyl-L-aspartate in the cytosol. Carbamoyl-phosphate:L-aspartate carbamoyltransferase (EC 2.1.3.2), no gene assigned.
- H2O + S-Dihydroorotate <-> H+ + N-Carbamoyl-L-aspartate in the cytosol. (S)-Dihydroorotate amidohydrolase (EC 3.5.2.3), no gene assigned.
- H2O + UTP -> PPi + UMP in the cytosol. Uridine triphosphate pyrophosphohydrolase (EC 3.6.1.8, 3.6.1.19), no gene assigned.
- ATP + dTMP <-> ADP + dTDP in the cytosol. ATP:dTMP phosphotransferase (EC 2.7.4.12, 2.7.4.9), no gene assigned.
- H2O + Hydrouracil -> H+ + 3-Ureidopropanoate in the cytosol. 5,6-Dihydrouracil amidohydrolase (EC 3.5.2.2), no gene assigned.
- H2O + 2 H+ + 3-Ureidopropanoate -> CO2 + NH3 + beta-Alanine in the cytosol. N-Carbamoyl-beta-alanine amidohydrolase (EC 3.5.1.6), no gene assigned.
- H2O + H+ + Deoxycytidine -> NH3 + Deoxyuridine in the cytosol. Deoxycytidine aminohydrolase (EC 3.5.4.14, 3.5.4.5), no gene assigned.
- ATP + Deoxyuridine -> ADP + dUMP in the cytosol. ATP:deoxyuridine 5'-phosphotransferase (EC 2.7.1.21), no gene assigned.
- H2O + dUMP -> Phosphate + H+ + Deoxyuridine in the cytosol. 5'-nucleotidase (dUMP) (EC 3.1.3.5, 3.1.3.5), no gene assigned.
- H2O + Dihydrothymine -> H+ + 3-Ureidoisobutyrate in the cytosol. 5,6-Dihydrothymine amidohydrolase (EC 3.5.2.2), no gene assigned.
- H2O + 2 H+ + 3-Ureidoisobutyrate -> CO2 + NH3 + 3-Aminoisobutanoate in the cytosol. 3-Ureidoisobutyrate amidohydrolase (EC 3.5.1.6), no gene assigned.
- H2O + 2',3'-Cyclic UMP -> 3'-UMP in the cytosol. 2',3'-Cyclic UMP 3'-nucleotidohydrolase (EC 3.1.4.16), no gene assigned.
- H2O + 3'-UMP -> Phosphate + H+ + Uridine in the cytosol. Uridine 3'-monophosphate phosphohydrolase (EC 3.1.3.6), no gene assigned.
- H2O + 2',3'-Cyclic CMP -> 3'-CMP in the cytosol. 2',3'-Cyclic CMP 3'-nucleotidohydrolase (EC 3.1.4.16), no gene assigned.
- H2O + 3'-CMP -> Phosphate + H+ + Cytidine in the cytosol. Cytidine 3'-phosphate phosphohydrolase (EC 3.1.3.6), no gene assigned.
- UTP + trdrd -> H2O + dUTP + trdox in the cytosol. Ribonucleotide reductase: UTP (EC 1.17.4.2), no gene assigned.
- H2O + dUTP -> PPi + dUMP in the cytosol. dUTP nucleotidohydrolase (EC 3.6.1.19, 3.6.1.23), no gene assigned.
- NADP + trdrd -> NADPH + H+ + trdox in the cytosol. TRDR (EC 1.6.4.5, 1.8.1.9), no gene assigned.
- UDP + trdrd -> H2O + dUDP + trdox in the cytosol. 2'-Deoxyuridine 5'-diphosphate:oxidized-thioredoxin (EC 1.17.4.1), no gene assigned.
- O2 + S-Dihydroorotate -> H2O2 + Orotate in the cytosol. (S)-Dihydroorotate:oxygen oxidoreductase (EC 1.3.3.1, 1.3.99.11), no gene assigned.
- NADH + H+ + Orotate -> NAD + S-Dihydroorotate in the cytosol. (S)-Dihydroorotate:(acceptor) oxidoreductase (EC 1.3.1.14, 1.3.99.11, 1.3.3.2), no gene assigned.
- S-Dihydroorotate + Chinone -> Orotate + Quinol in the cytosol. (S)-dihydroorotate:quinone oxidoreductase (EC 1.3.5.2), no gene assigned.
- PRPP + Orotate -> PPi + Orotidylic acid in the cytosol. Orotidine-5'-phosphate:pyrophosphate phosphoribosyltransferase (EC 2.4.2.10), no gene assigned.